Lactobacillus curvatus JCM 1096 = DSM 20019 (Tjmoutinho/Lactobacillus): Valine, leucine and isoleucine degradation
Organism: Latilactobacillus curvatus JCM 1096 = DSM 20019
3 reactions and 1 gene.
The model file names no subsystems; reactions are grouped by the subsystem or pathway that their identifiers have in BiGG, VMH, KEGG or MetaCyc, so a group may be only a fragment of its pathway.

reaction | equation | compartment | EC | gene rule | PMID
rxn00676_c: acetyl-CoA:propanoyl-CoA 2-C-acetyltransferase | Acetyl-CoA + Propionyl-CoA <=> CoA + 2-Methylacetoacetyl-CoA | cytosol | 2.3.1.16, 2.3.1.9 | 1293592_._4_._peg_._2200 | -
rxn00806_c: L-Leucine:2-oxoglutarate aminotransferase | 2-Oxoglutarate + L-Leucine => L-Glutamate + 4MOP | cytosol | 2.6.1.42, 2.6.1.6, 2.6.1.67 | - | -
rxn01575_c: L-Isoleucine:2-oxoglutarate aminotransferase | 2-Oxoglutarate + L-Isoleucine => L-Glutamate + 3MOP | cytosol | 2.6.1.42 | - | -